# Carbon metabolism - Rhizobium leguminosarum bv. trifolii WSM1689
KEGG pathway rlb01200
Organism: Rhizobium leguminosarum bv. trifolii WSM1689 (Prokaryotes > Bacteria > Alphaproteobacteria > Rhizobium)
Projected from a reference pathway through KEGG orthologs, so not all of it need apply to this organism.
Class: Pathway map

Carbon metabolism is the most basic aspect of life. This map presents an overall view of central carbon metabolism, where the number of carbons is shown for each compound denoted by a circle, excluding a cofactor (CoA, CoM, THF, or THMPT) that is replaced by an asterisk. The map contains carbon utilization pathways of glycolysis (map00010), pentose phosphate pathway (map00030), and citrate cycle (map00020), and six known carbon fixation pathways (map00710 and map00720) as well as some pathways of methane metabolism (map00680). The six carbon fixation pathways are: (1) reductive pentose phosphate cycle (Calvin cycle) in plants and cyanobacteria that perform oxygenic photosynthesis, (2) reductive citrate cycle in photosynthetic green sulfur bacteria and some chemolithoautotrophs, (3) 3-hydroxypropionate bi-cycle in photosynthetic green nonsulfur bacteria, two variants of 4-hydroxybutyrate pathways in Crenarchaeota called (4) hydroxypropionate-hydroxybutyrate cycle and (5) dicarboxylate-hydroxybutyrate cycle, and (6) reductive acetyl-CoA pathway in methanogenic bacteria.

Pentose phosphate pathway (Pentose phosphate cycle) (module M00004, complete in this genome):
1) beta-D-Glucose 6-phosphate => D-Glucono-1,5-lactone 6-phosphate. beta-D-Glucose 6-phosphate + NADP+ <=> D-Glucono-1,5-lactone 6-phosphate + NADPH + H+ (R02736, EC 1.1.1.363, 1.1.1.49). Catalysed by glucose-6-phosphate 1-dehydrogenase: RLEG3_11860, RLEG3_15130. Alternatively: beta-D-Glucose 6-phosphate + NAD+ <=> D-Glucono-1,5-lactone 6-phosphate + NADH + H+ (R10907, EC 1.1.1.363). Catalysed by glucose-6-phosphate 1-dehydrogenase: RLEG3_11860, RLEG3_15130.
2) D-Glucono-1,5-lactone 6-phosphate => 6-Phospho-D-gluconate. D-Glucono-1,5-lactone 6-phosphate + H2O <=> 6-Phospho-D-gluconate (R02035, EC 3.1.1.31). Catalysed by 6-phosphogluconolactonase: RLEG3_11855.
3) 6-Phospho-D-gluconate => D-Ribulose 5-phosphate. 6-Phospho-D-gluconate + NADP+ <=> D-Ribulose 5-phosphate + CO2 + NADPH + H+ (R01528, EC 1.1.1.44). Catalysed by 6-phosphogluconate dehydrogenase: RLEG3_22385, RLEG3_28680. Alternatively: 6-Phospho-D-gluconate + NAD+ <=> D-Ribulose 5-phosphate + CO2 + NADH + H+ (R10221, EC 1.1.1.343). Catalysed by 6-phosphogluconate dehydrogenase: RLEG3_22385, RLEG3_28680.
4) D-Ribulose 5-phosphate <=> D-Xylulose 5-phosphate (R01529, EC 5.1.3.1). Catalysed by ribulose-phosphate 3-epimerase: RLEG3_09255, RLEG3_21300.
5) From the product of step 3: D-Ribulose 5-phosphate <=> D-Ribose 5-phosphate. D-Ribose 5-phosphate <=> D-Ribulose 5-phosphate (R01056, EC 5.3.1.6). Catalysed by ribose 5-phosphate isomerase A: RLEG3_21800.
6) D-Ribose 5-phosphate + D-Xylulose 5-phosphate <=> Sedoheptulose 7-phosphate + D-Glyceraldehyde 3-phosphate. Sedoheptulose 7-phosphate + D-Glyceraldehyde 3-phosphate <=> D-Ribose 5-phosphate + D-Xylulose 5-phosphate (R01641, EC 2.2.1.1). Catalysed by transketolase: RLEG3_21900, RLEG3_21905, RLEG3_28720.
7) Sedoheptulose 7-phosphate + D-Glyceraldehyde 3-phosphate <=> D-Erythrose 4-phosphate + D-Fructose 6-phosphate (R08575, EC 2.2.1.2). Catalysed by transaldolase: RLEG3_29720.
8) D-Erythrose 4-phosphate + D-Xylulose 5-phosphate <=> D-Fructose 6-phosphate + D-Glyceraldehyde 3-phosphate. D-Fructose 6-phosphate + D-Glyceraldehyde 3-phosphate <=> D-Erythrose 4-phosphate + D-Xylulose 5-phosphate (R01067, EC 2.2.1.1). Catalysed by transketolase: RLEG3_21900, RLEG3_21905, RLEG3_28720.
9) D-Fructose 6-phosphate <=> alpha-D-Glucose 6-phosphate. alpha-D-Glucose 6-phosphate <=> D-Fructose 6-phosphate (R13199, EC 5.3.1.9). Catalysed by glucose-6-phosphate isomerase: RLEG3_10675.
10) alpha-D-Glucose 6-phosphate <=> beta-D-Glucose 6-phosphate (R02739, EC 5.3.1.9). Catalysed by glucose-6-phosphate isomerase: RLEG3_10675.

Citrate cycle (TCA cycle, Krebs cycle) (module M00009, complete in this genome):
1) Acetyl-CoA + Oxaloacetate <=> Citrate. Citrate + CoA <=> Acetyl-CoA + H2O + Oxaloacetate (R00351, EC 2.3.3.1). Catalysed by citrate synthase: gltA (RLEG3_19420), RLEG3_20775, RLEG3_20780.
2) Citrate => Isocitrate. Citrate <=> cis-Aconitate + H2O (R01325, EC 4.2.1.3). Catalysed by aconitate hydratase: RLEG3_31235. Then: Isocitrate <=> cis-Aconitate + H2O (R01900, EC 4.2.1.3). Catalysed by aconitate hydratase: RLEG3_31235. Alternatively: Citrate <=> Isocitrate (R01324, EC 4.2.1.3). Catalysed by aconitate hydratase: RLEG3_31235.
3) Isocitrate => 2-Oxoglutarate. Isocitrate + NADP+ <=> Oxalosuccinate + NADPH + H+ (R01899, EC 1.1.1.42). Catalysed by isocitrate dehydrogenase: RLEG3_21475. Then: Oxalosuccinate <=> 2-Oxoglutarate + CO2 (R00268, EC 1.1.1.42). Catalysed by isocitrate dehydrogenase: RLEG3_21475. Alternatively: Isocitrate + NADP+ <=> 2-Oxoglutarate + CO2 + NADPH + H+ (R00267, EC 1.1.1.42). Catalysed by isocitrate dehydrogenase: RLEG3_21475.
4) 2-Oxoglutarate + Enzyme N6-(lipoyl)lysine => [Dihydrolipoyllysine-residue succinyltransferase] S-succinyldihydrolipoyllysine. 2-Oxoglutarate + Thiamin diphosphate <=> 3-Carboxy-1-hydroxypropyl-ThPP + CO2 (R00621, EC 1.2.4.2). Catalysed by 2-oxoglutarate dehydrogenase E1 component: sucA (RLEG3_30920). Then: 3-Carboxy-1-hydroxypropyl-ThPP + Enzyme N6-(lipoyl)lysine <=> [Dihydrolipoyllysine-residue succinyltransferase] S-succinyldihydrolipoyllysine + Thiamin diphosphate (R03316, EC 1.2.4.2). Catalysed by 2-oxoglutarate dehydrogenase E1 component: sucA. Alternatively: 2-Oxoglutarate + Enzyme N6-(lipoyl)lysine <=> [Dihydrolipoyllysine-residue succinyltransferase] S-succinyldihydrolipoyllysine + CO2 (R01700, EC 1.2.4.2). Catalysed by 2-oxoglutarate dehydrogenase E1 component: sucA.
5) [Dihydrolipoyllysine-residue succinyltransferase] S-succinyldihydrolipoyllysine => Succinyl-CoA + Enzyme N6-(dihydrolipoyl)lysine. Succinyl-CoA + Enzyme N6-(dihydrolipoyl)lysine <=> CoA + [Dihydrolipoyllysine-residue succinyltransferase] S-succinyldihydrolipoyllysine (R02570, EC 2.3.1.61). Catalysed by 2-oxoglutarate dehydrogenase E2 component (dihydrolipoamide succinyltransferase): RLEG3_30910.
6) Enzyme N6-(dihydrolipoyl)lysine => Enzyme N6-(lipoyl)lysine. Enzyme N6-(dihydrolipoyl)lysine + NAD+ <=> Enzyme N6-(lipoyl)lysine + NADH + H+ (R07618, EC 1.8.1.4). Catalysed by dihydrolipoyl dehydrogenase: RLEG3_01275, RLEG3_19480, RLEG3_30890.
7) Succinyl-CoA <=> Succinate. ATP + Succinate + CoA <=> ADP + Orthophosphate + Succinyl-CoA (R00405, EC 6.2.1.5). Catalysed by succinyl-CoA synthetase alpha subunit: RLEG3_30925; succinyl-CoA synthetase beta subunit: sucC (RLEG3_30930).
8) Succinate <=> Fumarate. Quinone + Succinate <=> Hydroquinone + Fumarate (R02164, EC 1.3.5.1). Catalysed by succinate dehydrogenase flavoprotein subunit: RLEG3_30955; succinate dehydrogenase iron-sulfur subunit: sdhB (RLEG3_30950); succinate dehydrogenase cytochrome b subunit: RLEG3_30965; succinate dehydrogenase membrane anchor subunit: RLEG3_27785, RLEG3_30960.
9) Fumarate <=> (S)-Malate. (S)-Malate <=> Fumarate + H2O (R01082, EC 4.2.1.2). Catalysed by fumarate hydratase, class I: RLEG3_21825; fumarate hydratase, class II: aspA (RLEG3_21815).
10) (S)-Malate <=> Oxaloacetate. (S)-Malate + NAD+ <=> Oxaloacetate + NADH + H+ (R00342, EC 1.1.1.37). Catalysed by malate dehydrogenase: RLEG3_30935.

Glycolysis, core module involving three-carbon compounds (module M00002, complete in this genome):
1) Glycerone phosphate <=> D-Glyceraldehyde 3-phosphate. D-Glyceraldehyde 3-phosphate <=> Glycerone phosphate (R01015, EC 5.3.1.1). Catalysed by triosephosphate isomerase (TIM): RLEG3_20800.
2) D-Glyceraldehyde 3-phosphate <=> 3-Phospho-D-glyceroyl phosphate. D-Glyceraldehyde 3-phosphate + Orthophosphate + NAD+ <=> 3-Phospho-D-glyceroyl phosphate + NADH + H+ (R01061, EC 1.2.1.12). Catalysed by glyceraldehyde 3-phosphate dehydrogenase (phosphorylating): gapA (RLEG3_28725).
3) 3-Phospho-D-glyceroyl phosphate <=> 3-Phospho-D-glycerate. ATP + 3-Phospho-D-glycerate <=> ADP + 3-Phospho-D-glyceroyl phosphate (R01512, EC 2.7.2.3). Catalysed by phosphoglycerate kinase: pgk (RLEG3_28745).
4) 3-Phospho-D-glycerate <=> 2-Phospho-D-glycerate. 2-Phospho-D-glycerate <=> 3-Phospho-D-glycerate (R01518, EC 5.4.2.11). Catalysed by 2,3-bisphosphoglycerate-dependent phosphoglycerate mutase: RLEG3_21665, RLEG3_33370.
5) 2-Phospho-D-glycerate <=> Phosphoenolpyruvate. 2-Phospho-D-glycerate <=> Phosphoenolpyruvate + H2O (R00658, EC 4.2.1.11). Catalysed by enolase 1/2/3: eno (RLEG3_19445).
6) Phosphoenolpyruvate => Pyruvate. ATP + Pyruvate <=> ADP + Phosphoenolpyruvate (R00200, EC 2.7.1.40). Catalysed by pyruvate kinase: RLEG3_29005.

Glyoxylate cycle (module M00012, complete in this genome):
1) Acetyl-CoA + Oxaloacetate <=> Citrate. Reaction R00351 (gltA, RLEG3_20775, RLEG3_20780), as in step 1 of module M00009.
2) Citrate => cis-Aconitate. Reaction R01325 (RLEG3_31235), as in step 2 of module M00009.
3) cis-Aconitate => Isocitrate. Reaction R01900 (RLEG3_31235), as in step 2 of module M00009.
4) Isocitrate => Glyoxylate. Isocitrate <=> Succinate + Glyoxylate (R00479, EC 4.1.3.1). Catalysed by isocitrate/methylisocitrate lyase: RLEG3_11915.
5) Acetyl-CoA + Glyoxylate <=> (S)-Malate. (S)-Malate + CoA <=> Acetyl-CoA + H2O + Glyoxylate (R00472, EC 2.3.3.9). Catalysed by malate synthase: RLEG3_32545.
6) (S)-Malate <=> Oxaloacetate. Reaction R00342 (RLEG3_30935), as in step 10 of module M00009.

Entner-Doudoroff pathway, glucose-6P => glyceraldehyde-3P + pyruvate (module M00008, complete in this genome):
1) beta-D-Glucose 6-phosphate => D-Glucono-1,5-lactone 6-phosphate. Reaction R02736 (RLEG3_11860, RLEG3_15130), as in step 1 of module M00004.
2) D-Glucono-1,5-lactone 6-phosphate => 6-Phospho-D-gluconate. Reaction R02035 (RLEG3_11855), as in step 2 of module M00004.
3) 6-Phospho-D-gluconate => 2-Dehydro-3-deoxy-6-phospho-D-gluconate. 6-Phospho-D-gluconate <=> 2-Dehydro-3-deoxy-6-phospho-D-gluconate + H2O (R02036, EC 4.2.1.12). Catalysed by phosphogluconate dehydratase: RLEG3_11850.
4) 2-Dehydro-3-deoxy-6-phospho-D-gluconate <=> D-Glyceraldehyde 3-phosphate + Pyruvate (R05605, EC 4.1.2.14). Catalysed by 2-dehydro-3-deoxyphosphogluconate aldolase / (4S)-4-hydroxy-2-oxoglutarate aldolase: RLEG3_29550.

Glycine cleavage system (module M00621, complete in this genome):
1) Glycine + Lipoylprotein <=> [Protein]-S8-aminomethyldihydrolipoyllysine + CO2 (R03425, EC 1.4.4.2). Catalysed by glycine cleavage system P protein (glycine dehydrogenase): RLEG3_21155.
2) [Protein]-S8-aminomethyldihydrolipoyllysine + Tetrahydrofolate <=> Dihydrolipoylprotein + 5,10-Methylenetetrahydrofolate + Ammonia (R04125, EC 2.1.2.10). Catalysed by glycine cleavage system T protein (aminomethyltransferase): RLEG3_05325, RLEG3_05390, RLEG3_21145.
3) Dihydrolipoylprotein => Lipoylprotein. Dihydrolipoylprotein + NAD+ <=> Lipoylprotein + NADH + H+ (R03815, EC 1.8.1.4). Catalysed by dihydrolipoyl dehydrogenase: RLEG3_01275, RLEG3_19480, RLEG3_30890.
4) From the substrate of step 2: Glycine + Tetrahydrofolate => Ammonia + 5,10-Methylenetetrahydrofolate. Glycine + Tetrahydrofolate + NAD+ <=> 5,10-Methylenetetrahydrofolate + Ammonia + CO2 + NADH + H+ (R01221, EC 1.4.1.27). Catalysed by glycine cleavage system P protein (glycine dehydrogenase): RLEG3_21155; dihydrolipoyl dehydrogenase: RLEG3_01275, RLEG3_19480, RLEG3_30890; glycine cleavage system T protein (aminomethyltransferase): RLEG3_05325, RLEG3_05390, RLEG3_21145; glycine cleavage system H protein: RLEG3_21150.

Serine biosynthesis, glycerate-3P => serine (module M00020, complete in this genome):
1) 3-Phospho-D-glycerate => 3-Phosphonooxypyruvate. 3-Phospho-D-glycerate + NAD+ <=> 3-Phosphonooxypyruvate + NADH + H+ (R01513, EC 1.1.1.95). Catalysed by D-3-phosphoglycerate dehydrogenase / 2-oxoglutarate reductase: RLEG3_08125, RLEG3_28475.
2) 3-Phosphonooxypyruvate => O-Phospho-L-serine. O-Phospho-L-serine + 2-Oxoglutarate <=> 3-Phosphonooxypyruvate + L-Glutamate (R04173, EC 2.6.1.52). Catalysed by phosphoserine aminotransferase: RLEG3_28480.
3) O-Phospho-L-serine => L-Serine. O-Phospho-L-serine + H2O <=> L-Serine + Orthophosphate (R00582, EC 3.1.3.3). Catalysed by phosphoserine phosphatase: RLEG3_24545.

Propanoyl-CoA metabolism, propanoyl-CoA => succinyl-CoA (module M00741, complete in this genome):
1) Propanoyl-CoA => (S)-Methylmalonyl-CoA. ATP + Propanoyl-CoA + HCO3- <=> ADP + Orthophosphate + (S)-Methylmalonyl-CoA (R01859, EC 6.4.1.3). Catalysed by propionyl-CoA carboxylase alpha subunit: RLEG3_21065; propionyl-CoA carboxylase beta subunit: RLEG3_21095.
2) (S)-Methylmalonyl-CoA => (R)-Methylmalonyl-CoA. (R)-Methylmalonyl-CoA <=> (S)-Methylmalonyl-CoA (R02765, EC 5.1.99.1). Catalysed by methylmalonyl-CoA/ethylmalonyl-CoA epimerase: RLEG3_17270.
3) (R)-Methylmalonyl-CoA <=> Succinyl-CoA (R00833, EC 5.4.99.2). Catalysed by methylmalonyl-CoA mutase: RLEG3_00835.

Cysteine biosynthesis, serine => cysteine (module M00021, complete in this genome):
1) L-Serine => O-Acetyl-L-serine. L-Serine + Acetyl-CoA <=> O-Acetyl-L-serine + CoA (R00586, EC 2.3.1.30). Catalysed by serine O-acetyltransferase: RLEG3_19270, RLEG3_29490, RLEG3_33675.
2) O-Acetyl-L-serine + Hydrogen sulfide => L-Cysteine. O-Acetyl-L-serine + Hydrogen sulfide <=> L-Cysteine + Acetate (R00897, EC 2.5.1.47). Catalysed by cysteine synthase: RLEG3_18190, RLEG3_34200.

CAM (Crassulacean acid metabolism), light (module M00169, complete in this genome):
1) (S)-Malate <=> Pyruvate + CO2. (S)-Malate + NADP+ <=> Pyruvate + CO2 + NADPH + H+ (R00216, EC 1.1.1.40). Catalysed by malate dehydrogenase (oxaloacetate-decarboxylating)(NADP+): RLEG3_10145, RLEG3_21690.
2) Pyruvate => Phosphoenolpyruvate. ATP + Pyruvate + Orthophosphate <=> AMP + Phosphoenolpyruvate + Diphosphate (R00206, EC 2.7.9.1). Catalysed by pyruvate, orthophosphate dikinase: RLEG3_13705.

Reductive pentose phosphate cycle (Calvin cycle) (module M00165, partly present):
1) CO2 + D-Ribulose 1,5-bisphosphate => 3-Phospho-D-glycerate. Reaction R00024. No gene is listed for this step.
2) 3-Phospho-D-glycerate <=> 3-Phospho-D-glyceroyl phosphate. Reaction R01512 (pgk), as in step 3 of module M00002.
3) 3-Phospho-D-glyceroyl phosphate <=> D-Glyceraldehyde 3-phosphate. Reaction R01061 (gapA), as in step 2 of module M00002.
4) D-Glyceraldehyde 3-phosphate <=> Glycerone phosphate. Reaction R01015 (RLEG3_20800), as in step 1 of module M00002.
5) D-Glyceraldehyde 3-phosphate + Glycerone phosphate <=> D-Fructose 1,6-bisphosphate. D-Fructose 1,6-bisphosphate <=> Glycerone phosphate + D-Glyceraldehyde 3-phosphate (R01068, EC 4.1.2.13). Catalysed by fructose-bisphosphate aldolase, class I: RLEG3_28750; fructose-bisphosphate aldolase, class II: RLEG3_09585; fructose-bisphosphate aldolase, class I: RLEG3_09225, RLEG3_11360.
6) D-Fructose 1,6-bisphosphate => D-Fructose 6-phosphate. Reaction R00762. No gene is listed for this step.
7) D-Fructose 6-phosphate + D-Glyceraldehyde 3-phosphate <=> D-Erythrose 4-phosphate + D-Xylulose 5-phosphate. Reaction R01067 (RLEG3_21900, RLEG3_21905, RLEG3_28720), as in step 8 of module M00004.
8) D-Erythrose 4-phosphate + Glycerone phosphate => Sedoheptulose 1,7-bisphosphate. Sedoheptulose 1,7-bisphosphate <=> Glycerone phosphate + D-Erythrose 4-phosphate (R01829, EC 4.1.2.13). Catalysed by fructose-bisphosphate aldolase, class I: RLEG3_28750; fructose-bisphosphate aldolase, class II: RLEG3_09585; fructose-bisphosphate aldolase, class I: RLEG3_09225, RLEG3_11360.
9) From the product of step 7: D-Erythrose 4-phosphate + D-Fructose 6-phosphate <=> Sedoheptulose 7-phosphate + D-Glyceraldehyde 3-phosphate. Reaction R08575 (RLEG3_29720), as in step 7 of module M00004.
10) From the product of step 8: Sedoheptulose 1,7-bisphosphate => Sedoheptulose 7-phosphate. Reaction R01845. No gene is listed for this step.
11) Sedoheptulose 7-phosphate + D-Glyceraldehyde 3-phosphate <=> D-Ribose 5-phosphate + D-Xylulose 5-phosphate. Reaction R01641 (RLEG3_21900, RLEG3_21905, RLEG3_28720), as in step 6 of module M00004.
12) D-Ribose 5-phosphate <=> D-Ribulose 5-phosphate. Reaction R01056 (RLEG3_21800), as in step 5 of module M00004.
13) From the product of step 11: D-Xylulose 5-phosphate <=> D-Ribulose 5-phosphate. Reaction R01529 (RLEG3_09255, RLEG3_21300), as in step 4 of module M00004.
14) D-Ribulose 5-phosphate => D-Ribulose 1,5-bisphosphate. Reaction R01523. No gene is listed for this step.

Further reactions:
- Acetyl-CoA => Malonyl-CoA. ATP + Acetyl-CoA + HCO3- <=> ADP + Orthophosphate + Malonyl-CoA (R00742, EC 6.4.1.2). Catalysed by acetyl-CoA carboxylase, biotin carboxylase subunit: RLEG3_01925, RLEG3_19055; acetyl-CoA carboxylase carboxyl transferase subunit alpha: RLEG3_30525; acetyl-CoA carboxylase carboxyl transferase subunit beta: RLEG3_32390; acetyl-CoA carboxylase biotin carboxyl carrier protein: RLEG3_01920, RLEG3_19060.
- 3-Hydroxypropionyl-CoA => Propenoyl-CoA. 3-Hydroxypropionyl-CoA <=> Propenoyl-CoA + H2O (R03045, EC 4.2.1.17). Catalysed by 3-hydroxyacyl-CoA dehydrogenase / enoyl-CoA hydratase / 3-hydroxybutyryl-CoA epimerase: RLEG3_11110.
- Crotonoyl-CoA <=> (S)-3-Hydroxybutanoyl-CoA. (S)-3-Hydroxybutanoyl-CoA <=> Crotonoyl-CoA + H2O (R03026, EC 4.2.1.150, 4.2.1.17). Catalysed by short-chain-enoyl-CoA hydratase: RLEG3_09370, RLEG3_17785; 3-hydroxyacyl-CoA dehydrogenase / enoyl-CoA hydratase / 3-hydroxybutyryl-CoA epimerase: RLEG3_11110.
- (S)-3-Hydroxybutanoyl-CoA <=> Acetoacetyl-CoA. (S)-3-Hydroxybutanoyl-CoA + NAD+ <=> Acetoacetyl-CoA + NADH + H+ (R01975, EC 1.1.1.35). Catalysed by 3-hydroxyacyl-CoA dehydrogenase / enoyl-CoA hydratase / 3-hydroxybutyryl-CoA epimerase: RLEG3_11110.
- Acetoacetyl-CoA <=> Acetyl-CoA. 2 Acetyl-CoA <=> CoA + Acetoacetyl-CoA (R00238, EC 2.3.1.9). Catalysed by acetyl-CoA C-acetyltransferase: RLEG3_01300, RLEG3_07375, RLEG3_11100, RLEG3_31715.
- Acetoacetyl-CoA <=> (R)-3-Hydroxybutanoyl-CoA. (R)-3-Hydroxybutanoyl-CoA + NADP+ <=> Acetoacetyl-CoA + NADPH + H+ (R01977, EC 1.1.1.36). Catalysed by acetoacetyl-CoA reductase: RLEG3_31710.
- (2S)-Ethylmalonyl-CoA <=> (2R)-Ethylmalonyl-CoA (R09979, EC 5.1.99.1). Catalysed by methylmalonyl-CoA/ethylmalonyl-CoA epimerase: RLEG3_17270.
- Pyruvate => Oxaloacetate. ATP + Pyruvate + HCO3- <=> ADP + Orthophosphate + Oxaloacetate (R00344, EC 6.4.1.1). Catalysed by pyruvate carboxylase: RLEG3_31795.
- alpha-D-Glucose => alpha-D-Glucose 6-phosphate. ATP + alpha-D-Glucose <=> ADP + alpha-D-Glucose 6-phosphate (R01786, EC 2.7.1.2). Catalysed by glucokinase: RLEG3_33385; glucokinase: RLEG3_09260.
- Hydrogen peroxide => Oxygen. 2 Hydrogen peroxide <=> Oxygen + 2 H2O (R00009, EC 1.11.1.6). Catalysed by catalase: RLEG3_18350.
- Glycine => L-Serine. 5,10-Methylenetetrahydrofolate + Glycine + H2O <=> Tetrahydrofolate + L-Serine (R00945, EC 2.1.2.1). Catalysed by glycine hydroxymethyltransferase: RLEG3_16715.
- D-Glycerate => 2-Phospho-D-glycerate. D-Glycerate + ATP <=> 2-Phospho-D-glycerate + ADP (R08572, EC 2.7.1.165). Catalysed by glycerate 2-kinase: RLEG3_18295.
- Acetate <=> Acetyl phosphate. ATP + Acetate <=> ADP + Acetyl phosphate (R00315, EC 2.7.2.1). Catalysed by acetate kinase: RLEG3_28390.
- Acetate => Acetyl-CoA. ATP + Acetate + CoA <=> AMP + Diphosphate + Acetyl-CoA (R00235, EC 6.2.1.1). Catalysed by acetyl-CoA synthetase: RLEG3_30230, RLEG3_32195.
- Formate + Tetrahydrofolate => 10-Formyltetrahydrofolate. Tetrahydrofolate + Formate + ATP <=> ADP + Orthophosphate + 10-Formyltetrahydrofolate (R00943, EC 6.3.4.3). Catalysed by formate--tetrahydrofolate ligase: RLEG3_25995.
- 10-Formyltetrahydrofolate => 5,10-Methenyltetrahydrofolate. 5,10-Methenyltetrahydrofolate + H2O <=> 10-Formyltetrahydrofolate + H+ (R01655, EC 3.5.4.9). Catalysed by methylenetetrahydrofolate dehydrogenase (NADP+) / methenyltetrahydrofolate cyclohydrolase: RLEG3_11810.
- 5,10-Methenyltetrahydrofolate => 5,10-Methylenetetrahydrofolate. 5,10-Methylenetetrahydrofolate + NADP+ <=> 5,10-Methenyltetrahydrofolate + NADPH (R01220, EC 1.5.1.5). Catalysed by methylenetetrahydrofolate dehydrogenase (NADP+) / methenyltetrahydrofolate cyclohydrolase: RLEG3_11810.
- 5,10-Methylenetetrahydrofolate => 5-Methyltetrahydrofolate. 5-Methyltetrahydrofolate + NAD+ <=> 5,10-Methylenetetrahydrofolate + NADH + H+ (R07168, EC 1.5.1.54). Catalysed by methylenetetrahydrofolate reductase (NADH): metF (RLEG3_24970).
- Propanoyl-CoA => Propenoyl-CoA. Electron-transferring flavoprotein + Propanoyl-CoA <=> Reduced electron-transferring flavoprotein + Propenoyl-CoA (R04432, EC 1.3.8.1). Catalysed by butyryl-CoA dehydrogenase: RLEG3_01295.
- 3-Oxopropanoate => Acetyl-CoA. 3-Oxopropanoate + CoA + NAD+ <=> Acetyl-CoA + CO2 + NADH + H+ (R00705, EC 1.2.1.18, 1.2.1.27). Catalysed by malonate-semialdehyde dehydrogenase (acetylating) / methylmalonate-semialdehyde dehydrogenase: RLEG3_11985.
- 3-Oxopropanoate => Acetyl-CoA. 3-Oxopropanoate + CoA + NADP+ <=> Acetyl-CoA + CO2 + NADPH + H+ (R00706, EC 1.2.1.18). Catalysed by malonate-semialdehyde dehydrogenase (acetylating) / methylmalonate-semialdehyde dehydrogenase: RLEG3_11985.
- 2-Dehydro-3-deoxy-D-gluconate => 2-Dehydro-3-deoxy-6-phospho-D-gluconate. ATP + 2-Dehydro-3-deoxy-D-gluconate <=> ADP + 2-Dehydro-3-deoxy-6-phospho-D-gluconate (R01541, EC 2.7.1.45). Catalysed by 2-dehydro-3-deoxygluconokinase: RLEG3_26125.
- Oxaloacetate => Phosphoenolpyruvate. ATP + Oxaloacetate <=> ADP + Phosphoenolpyruvate + CO2 (R00341, EC 4.1.1.49). Catalysed by phosphoenolpyruvate carboxykinase (ATP): RLEG3_32460.
- D-Ribose 5-phosphate <=> 5-Phospho-alpha-D-ribose 1-diphosphate. ATP + D-Ribose 5-phosphate <=> AMP + 5-Phospho-alpha-D-ribose 1-diphosphate (R01049, EC 2.7.6.1). Catalysed by ribose-phosphate pyrophosphokinase: RLEG3_25710.
- (Z)-But-2-ene-1,2,3-tricarboxylate <=> (2S,3R)-3-Hydroxybutane-1,2,3-tricarboxylate. (2S,3R)-3-Hydroxybutane-1,2,3-tricarboxylate <=> (Z)-But-2-ene-1,2,3-tricarboxylate + H2O (R04425, EC 4.2.1.99). Catalysed by aconitate hydratase A / 2-methylisocitrate dehydratase: RLEG3_31235.
- Pyruvate => Acetyl-CoA. Pyruvate + CoA + NAD+ <=> Acetyl-CoA + CO2 + NADH + H+ (R00209, EC 1.2.1.104). Catalysed by pyruvate dehydrogenase E1 component subunit alpha: RLEG3_19455; pyruvate dehydrogenase E1 component subunit beta: RLEG3_19460; dihydrolipoyl dehydrogenase: RLEG3_01275, RLEG3_19480, RLEG3_30890; pyruvate dehydrogenase E2 component (dihydrolipoyllysine-residue acetyltransferase): RLEG3_19465.
- Butanoyl-CoA => Crotonoyl-CoA. Butanoyl-CoA + FAD <=> FADH2 + Crotonoyl-CoA (R01175, EC 1.3.8.1). Catalysed by butyryl-CoA dehydrogenase: RLEG3_01295.
- (S)-3-Hydroxybutanoyl-CoA <=> Acetoacetyl-CoA. (S)-3-Hydroxybutanoyl-CoA + NADP+ <=> Acetoacetyl-CoA + NADPH + H+ (R01976, EC 1.1.1.157). Catalysed by 3-hydroxybutyryl-CoA dehydrogenase: RLEG3_30345.
- 2-Oxoglutarate => Succinyl-CoA. 2-Oxoglutarate + CoA + NAD+ <=> Succinyl-CoA + CO2 + NADH + H+ (R08549, EC 1.2.1.105). Catalysed by 2-oxoglutarate dehydrogenase E1 component: sucA; dihydrolipoyl dehydrogenase: RLEG3_01275, RLEG3_19480, RLEG3_30890; 2-oxoglutarate dehydrogenase E2 component (dihydrolipoamide succinyltransferase): RLEG3_30910.
- alpha-D-Glucose 6-phosphate <=> beta-D-Fructose 6-phosphate (R02740, EC 5.3.1.9). Catalysed by glucose-6-phosphate isomerase: RLEG3_10675.
- L-Serine => Ammonia + Pyruvate. L-Serine <=> Pyruvate + Ammonia (R00220, EC 4.3.1.17, 4.3.1.19). Catalysed by L-serine dehydratase: RLEG3_20965; threonine dehydratase: eutB (RLEG3_09330), RLEG3_13095, RLEG3_18100, RLEG3_28960; L-serine/L-threonine ammonia-lyase: RLEG3_32100.
- Formate => CO2. Formate + NAD+ <=> H+ + CO2 + NADH (R00519, EC 1.17.1.9). Catalysed by formate dehydrogenase major subunit: RLEG3_30710; formate dehydrogenase iron-sulfur subunit: RLEG3_30715; formate dehydrogenase subunit delta: RLEG3_30700; formate dehydrogenase subunit gamma: RLEG3_30720.
- D-Gluconic acid => 6-Phospho-D-gluconate. ATP + D-Gluconic acid <=> ADP + 6-Phospho-D-gluconate (R01737, EC 2.7.1.12). Catalysed by gluconokinase: RLEG3_02125, RLEG3_12020.
- Formaldehyde => Formate. S-Formylglutathione + H2O <=> Formate + Glutathione (R00527, EC 3.1.2.12). Catalysed by S-formylglutathione hydrolase: RLEG3_07955.
- Formaldehyde => Formate. Formaldehyde + NAD+ + H2O <=> Formate + NADH + H+ (R00604, EC 1.2.1.46). Catalysed by glutathione-independent formaldehyde dehydrogenase: RLEG3_02240.
- Formaldehyde => Formate. Glutathione + Formaldehyde <=> S-(Hydroxymethyl)glutathione (R06982, EC 4.4.1.22). Catalysed by S-(hydroxymethyl)glutathione synthase: RLEG3_07960.
- Formaldehyde => Formate. S-(Hydroxymethyl)glutathione + NAD+ <=> S-Formylglutathione + NADH + H+ (R06983, EC 1.1.1.284). Catalysed by S-(hydroxymethyl)glutathione dehydrogenase / alcohol dehydrogenase: RLEG3_07950.
- Formamide => Formate + Ammonia. Formamide + H2O <=> Formate + Ammonia (R00524, EC 3.5.1.49). Catalysed by formamidase: amiF (RLEG3_02335).
- D-Glucono-1,5-lactone => D-Gluconic acid. D-Glucono-1,5-lactone + H2O <=> D-Gluconic acid (R01519, EC 3.1.1.17). Catalysed by gluconolactonase: RLEG3_02150, RLEG3_06935, RLEG3_29905.

Modules complete in this genome:
- Serine biosynthesis, glycerate-3P => serine (M00020)
- Cysteine biosynthesis, serine => cysteine (M00021)
- Citrate cycle, first carbon oxidation, oxaloacetate => 2-oxoglutarate (M00010)
- Citrate cycle, second carbon oxidation, 2-oxoglutarate => oxaloacetate (M00011)
- Glyoxylate cycle (M00012)
- Glycolysis, core module involving three-carbon compounds (M00002)
- Pentose phosphate pathway (Pentose phosphate cycle) (M00004)
- PRPP biosynthesis, ribose-5P => PRPP (M00005)
- Pentose phosphate pathway, oxidative phase, glucose-6P => ribulose-5P (M00006)
- Pentose phosphate pathway, non-oxidative phase, fructose-6P => ribose-5P (M00007)
- Entner-Doudoroff pathway, glucose-6P => glyceraldehyde-3P + pyruvate (M00008)
- Citrate cycle (TCA cycle, Krebs cycle) (M00009)
- Propanoyl-CoA metabolism, propanoyl-CoA => succinyl-CoA (M00741)
- Glycine cleavage system (M00621)
- Pyruvate oxidation, pyruvate => acetyl-CoA (M00307)
- CAM (Crassulacean acid metabolism), light (M00169)
